# Cardiolipin Biosynthesis CL(a-13:0/i-18:0/a-25:0/a-21:0) (SMP0047285, PW048191)

Organism: Homo sapiens
Category: Disease

## Summary
Cardiolipin (CL) is an important component of the inner mitochondrial membrane where it constitutes about 20% of the total lipid composition. It is essential for the optimal function of numerous enzymes that are involved in mitochondrial energy metabolism. (Wikipedia) Cardiolipin biosynthesis occurs mainly in the mitochondria, but there also exists an alternative synthesis route for CDP-diacylglycerol that takes place in the endoplasmic reticulum. This second route may supplement this pathway. All membrane-localized enzymes are coloured dark green in the image. First, dihydroxyacetone phosphate (or glycerone phosphate) from glycolysis is used by the cytosolic enzyme glycerol-3-phosphate dehydrogenase [NAD(+)] to synthesize sn-glycerol 3-phosphate. Second, the mitochondrial outer membrane enzyme glycerol-3-phosphate acyltransferase esterifies an acyl-group to the sn-1 position of sn-glycerol 3-phosphate to form 1-acyl-sn-glycerol 3-phosphate (lysophosphatidic acid or LPA). Third, the enzyme 1-acyl-sn-glycerol-3-phosphate acyltransferase converts LPA into phosphatidic acid (PA or 1,2-diacyl-sn-glycerol 3-phosphate) by esterifying an acyl-group to the sn-2 position of the glycerol backbone. PA is then transferred to the inner mitochondrial membrane to continue cardiolipin synthesis. Fourth, magnesium-dependent phosphatidate cytidylyltransferase catalyzes the conversion of PA into CDP-diacylglycerol. Fifth, CDP-diacylglycerol--glycerol-3-phosphate 3-phosphatidyltransferase synthesizes phosphatidylglycerophosphate (PGP). Sixth, phosphatidylglycerophosphatase and protein-tyrosine phosphatase dephosphorylates PGP to form phosphatidylglycerol (PG). Last, cardiolipin synthase catalyzes the synthesis of cardiolipin by transferring a phosphatidyl group from a second CDP-diacylglycerol to PG. It requires a divalent metal cation cofactor. Newly synthesized cardiolipins undergo remodeling, a process carried out by the enzyme tafazzin. A mutated tafazzin gene disrupts this post-synthetic remodeling and causes Barth syndrome (BTHS), an X-linked human disease (PMID: 16973164). BTHS patients seem to lack acyl specificity and consequently, many potential cardiolipin species can exist (PMID: 16226238).

## Steps
1. NADH + Dihydroxyacetone phosphate + Hydrogen Ion => NAD + Glycerol 3-phosphate; catalyst: Glycerol-3-phosphate dehydrogenase [NAD(+)], cytoplasmic (GPD1)
2. Anteisotridecanoyl-CoA + Glycerol 3-phosphate => Coenzyme A + LPA(a-13:0/0:0); catalyst: Glycerol-3-phosphate acyltransferase 1, mitochondrial (GPAM)
3. Isooctadecanoyl-CoA + LPA(a-13:0/0:0) => Coenzyme A + PA(a-13:0/i-18:0); catalyst: 1-acyl-sn-glycerol-3-phosphate acyltransferase epsilon (AGPAT5)
4. Cytidine triphosphate + PA(a-13:0/i-18:0) => CDP-DG(a-13:0/i-18:0) + Pyrophosphate; catalyst: Phosphatidate cytidylyltransferase 2 (CDS2); EC 2.7.7.41
5. CDP-DG(a-13:0/i-18:0) + Glycerol 3-phosphate => Cytidine monophosphate + PGP(a-13:0/i-18:0); catalyst: CDP-diacylglycerol--glycerol-3-phosphate 3-phosphatidyltransferase, mitochondrial (PGS1); EC 2.7.8.5
6. Water + PGP(a-13:0/i-18:0) => PG(a-13:0/i-18:0) + Phosphate; catalyst: Phosphatidylglycerophosphatase and protein-tyrosine phosphatase 1 (PTPMT1)
7. PG(a-13:0/i-18:0) + CDP-DG(a-25:0/a-21:0) => CL(a-13:0/i-18:0/a-25:0/a-21:0) + Cytidine monophosphate; catalyst: Cardiolipin synthase (CRLS1)

## Linked pathways
Glycolysis via Dihydroxyacetone phosphate

## Proteins
Phosphatidate cytidylyltransferase 2 (CDS2, O95674); Cardiolipin synthase (CRLS1, Q9UJA2); CDP-diacylglycerol--glycerol-3-phosphate 3-phosphatidyltransferase, mitochondrial (PGS1, Q32NB8); Glycerol-3-phosphate acyltransferase 1, mitochondrial (GPAM, Q9HCL2); Glycerol-3-phosphate dehydrogenase [NAD(+)], cytoplasmic (GPD1, P21695); Phosphatidylglycerophosphatase and protein-tyrosine phosphatase 1 (PTPMT1, Q8WUK0); 1-acyl-sn-glycerol-3-phosphate acyltransferase epsilon (AGPAT5, Q9NUQ2)

## Metabolites
Anteisotridecanoyl-CoA; CDP-DG(a-13:0/i-18:0); CDP-DG(a-25:0/a-21:0); CL(a-13:0/i-18:0/a-25:0/a-21:0); Coenzyme A; Cytidine monophosphate; Cytidine triphosphate; Dihydroxyacetone phosphate; Glycerol 3-phosphate; Hydrogen Ion; Isooctadecanoyl-CoA; LPA(a-13:0/0:0); NAD; NADH; PA(a-13:0/i-18:0); PG(a-13:0/i-18:0); PGP(a-13:0/i-18:0); Phosphate; Pyrophosphate; Water

## References
PMID 16678169, PMID 21173190, PMID 22409430, PMID 18238778, PMID 16460752, PMID 24549054, PMID 7772607, PMID 14702039, PMID 17974005